Carbon metabolism - Aeromonas hydrophila pc104A
KEGG pathway ahp01200
Organism: Aeromonas hydrophila pc104A (Prokaryotes > Bacteria > other Gammaproteobacteria > Aeromonas)
The steps and any description are KEGG's general ones. This genome's genes are matched to them by orthology.
Class: Pathway map

Glycolysis (Embden-Meyerhof pathway), glucose => pyruvate (module M00001, complete in this genome):
1) alpha-D-Glucose => alpha-D-Glucose 6-phosphate. ATP + alpha-D-Glucose <=> ADP + alpha-D-Glucose 6-phosphate (R01786, EC 2.7.1.2). Catalysed by glucokinase: glk (V429_07560). Alternatively: Polyphosphate + alpha-D-Glucose <=> Polyphosphate + alpha-D-Glucose 6-phosphate (R02189, EC 2.7.1.63). Catalysed by polyphosphate glucokinase: V429_04855.
2) alpha-D-Glucose 6-phosphate <=> D-Fructose 6-phosphate (R13199, EC 5.3.1.9). Catalysed by glucose-6-phosphate isomerase: pgi (V429_00870); glucose-6-phosphate isomerase, archaeal: V429_11570.
3) D-Fructose 6-phosphate => D-Fructose 1,6-bisphosphate. ATP + D-Fructose 6-phosphate <=> ADP + D-Fructose 1,6-bisphosphate (R00756, EC 2.7.1.11). Catalysed by 6-phosphofructokinase 1: V429_11380.
4) D-Fructose 1,6-bisphosphate <=> Glycerone phosphate + D-Glyceraldehyde 3-phosphate (R01068, EC 4.1.2.13). Catalysed by fructose-bisphosphate aldolase, class II: V429_04175.
5) Glycerone phosphate <=> D-Glyceraldehyde 3-phosphate. D-Glyceraldehyde 3-phosphate <=> Glycerone phosphate (R01015, EC 5.3.1.1). Catalysed by triosephosphate isomerase (TIM): V429_11385, V429_18380.
6) D-Glyceraldehyde 3-phosphate <=> 3-Phospho-D-glyceroyl phosphate. D-Glyceraldehyde 3-phosphate + Orthophosphate + NAD+ <=> 3-Phospho-D-glyceroyl phosphate + NADH + H+ (R01061, EC 1.2.1.12). Catalysed by glyceraldehyde 3-phosphate dehydrogenase (phosphorylating): V429_18655, V429_19910.
7) 3-Phospho-D-glyceroyl phosphate <=> 3-Phospho-D-glycerate. ATP + 3-Phospho-D-glycerate <=> ADP + 3-Phospho-D-glyceroyl phosphate (R01512, EC 2.7.2.3). Catalysed by phosphoglycerate kinase: V429_04170.
8) 3-Phospho-D-glycerate <=> 2-Phospho-D-glycerate. 2-Phospho-D-glycerate <=> 3-Phospho-D-glycerate (R01518, EC 5.4.2.12). Catalysed by 2,3-bisphosphoglycerate-independent phosphoglycerate mutase: V429_01555.
9) 2-Phospho-D-glycerate <=> Phosphoenolpyruvate. 2-Phospho-D-glycerate <=> Phosphoenolpyruvate + H2O (R00658, EC 4.2.1.11). Catalysed by enolase 1/2/3: eno (V429_04370).
10) Phosphoenolpyruvate => Pyruvate. ATP + Pyruvate <=> ADP + Phosphoenolpyruvate (R00200, EC 2.7.1.40). Catalysed by pyruvate kinase: V429_00145, V429_07550, V429_17065.

Citrate cycle (TCA cycle, Krebs cycle) (module M00009, complete in this genome):
1) Acetyl-CoA + Oxaloacetate <=> Citrate. Citrate + CoA <=> Acetyl-CoA + H2O + Oxaloacetate (R00351, EC 2.3.3.1, 2.3.3.5). Catalysed by citrate synthase: gltA (V429_10690); 2-methylcitrate synthase: V429_11970.
2) Citrate => Isocitrate. Citrate <=> cis-Aconitate + H2O (R01325, EC 4.2.1.3). Catalysed by aconitate hydratase 2 / 2-methylisocitrate dehydratase: V429_21335. Then: Isocitrate <=> cis-Aconitate + H2O (R01900, EC 4.2.1.3). Catalysed by aconitate hydratase 2 / 2-methylisocitrate dehydratase: V429_21335. Alternatively: Citrate <=> Isocitrate (R01324, EC 4.2.1.3). Catalysed by aconitate hydratase 2 / 2-methylisocitrate dehydratase: V429_21335.
3) Isocitrate => 2-Oxoglutarate. Isocitrate + NADP+ <=> Oxalosuccinate + NADPH + H+ (R01899, EC 1.1.1.42). Catalysed by isocitrate dehydrogenase: V429_07995. Then: Oxalosuccinate <=> 2-Oxoglutarate + CO2 (R00268, EC 1.1.1.42). Catalysed by isocitrate dehydrogenase: V429_07995. Alternatively: Isocitrate + NADP+ <=> 2-Oxoglutarate + CO2 + NADPH + H+ (R00267, EC 1.1.1.42). Catalysed by isocitrate dehydrogenase: V429_07995. Alternatively: Isocitrate + NAD+ <=> 2-Oxoglutarate + CO2 + NADH + H+ (R00709, EC 1.1.1.41). Catalysed by isocitrate dehydrogenase (NAD+): V429_06360.
4) 2-Oxoglutarate + Enzyme N6-(lipoyl)lysine => [Dihydrolipoyllysine-residue succinyltransferase] S-succinyldihydrolipoyllysine. 2-Oxoglutarate + Thiamin diphosphate <=> 3-Carboxy-1-hydroxypropyl-ThPP + CO2 (R00621, EC 1.2.4.2). Catalysed by 2-oxoglutarate dehydrogenase E1 component: V429_10715. Then: 3-Carboxy-1-hydroxypropyl-ThPP + Enzyme N6-(lipoyl)lysine <=> [Dihydrolipoyllysine-residue succinyltransferase] S-succinyldihydrolipoyllysine + Thiamin diphosphate (R03316, EC 1.2.4.2). Catalysed by 2-oxoglutarate dehydrogenase E1 component: V429_10715. Alternatively: 2-Oxoglutarate + Enzyme N6-(lipoyl)lysine <=> [Dihydrolipoyllysine-residue succinyltransferase] S-succinyldihydrolipoyllysine + CO2 (R01700, EC 1.2.4.2). Catalysed by 2-oxoglutarate dehydrogenase E1 component: V429_10715.
5) [Dihydrolipoyllysine-residue succinyltransferase] S-succinyldihydrolipoyllysine => Succinyl-CoA + Enzyme N6-(dihydrolipoyl)lysine. Succinyl-CoA + Enzyme N6-(dihydrolipoyl)lysine <=> CoA + [Dihydrolipoyllysine-residue succinyltransferase] S-succinyldihydrolipoyllysine (R02570, EC 2.3.1.61). Catalysed by 2-oxoglutarate dehydrogenase E2 component (dihydrolipoamide succinyltransferase): V429_10720.
6) Enzyme N6-(dihydrolipoyl)lysine => Enzyme N6-(lipoyl)lysine. Enzyme N6-(dihydrolipoyl)lysine + NAD+ <=> Enzyme N6-(lipoyl)lysine + NADH + H+ (R07618, EC 1.8.1.4). Catalysed by dihydrolipoyl dehydrogenase: V429_21365.
7) Succinyl-CoA <=> Succinate. ATP + Succinate + CoA <=> ADP + Orthophosphate + Succinyl-CoA (R00405, EC 6.2.1.5). Catalysed by succinyl-CoA synthetase alpha subunit: V429_10730; succinyl-CoA synthetase beta subunit: sucC (V429_10725).
8) Succinate <=> Fumarate. Quinone + Succinate <=> Hydroquinone + Fumarate (R02164, EC 1.3.5.1). Catalysed by succinate dehydrogenase flavoprotein subunit: sdhA (V429_10705); succinate dehydrogenase iron-sulfur subunit: sdhB (V429_10710); succinate dehydrogenase cytochrome b subunit: V429_10695; succinate dehydrogenase membrane anchor subunit: sdhD (V429_10700); succinate dehydrogenase flavoprotein subunit: V429_17880; succinate dehydrogenase iron-sulfur subunit: V429_17885; succinate dehydrogenase subunit C: V429_17890; succinate dehydrogenase subunit D: V429_17895.
9) Fumarate <=> (S)-Malate. (S)-Malate <=> Fumarate + H2O (R01082, EC 4.2.1.2). Catalysed by fumarate hydratase, class I: V429_11100; fumarate hydratase, class II: V429_18305.
10) (S)-Malate <=> Oxaloacetate. (S)-Malate + NAD+ <=> Oxaloacetate + NADH + H+ (R00342, EC 1.1.1.37). Catalysed by malate dehydrogenase: V429_03535.

Pentose phosphate pathway, non-oxidative phase, fructose-6P => ribose-5P (module M00007, complete in this genome):
1) D-Fructose 6-phosphate + D-Glyceraldehyde 3-phosphate <=> D-Erythrose 4-phosphate + D-Xylulose 5-phosphate (R01067, EC 2.2.1.1). Catalysed by transketolase: V429_17460.
2) D-Erythrose 4-phosphate + D-Fructose 6-phosphate <=> Sedoheptulose 7-phosphate + D-Glyceraldehyde 3-phosphate. Sedoheptulose 7-phosphate + D-Glyceraldehyde 3-phosphate <=> D-Erythrose 4-phosphate + D-Fructose 6-phosphate (R08575, EC 2.2.1.2). Catalysed by transaldolase: V429_17535.
3) Sedoheptulose 7-phosphate + D-Glyceraldehyde 3-phosphate <=> D-Ribose 5-phosphate + D-Xylulose 5-phosphate (R01641, EC 2.2.1.1). Catalysed by transketolase: V429_17460.
4) D-Xylulose 5-phosphate <=> D-Ribulose 5-phosphate. D-Ribulose 5-phosphate <=> D-Xylulose 5-phosphate (R01529, EC 5.1.3.1). Catalysed by ribulose-phosphate 3-epimerase: V429_17765.
5) D-Ribulose 5-phosphate <=> D-Ribose 5-phosphate. D-Ribose 5-phosphate <=> D-Ribulose 5-phosphate (R01056, EC 5.3.1.6). Catalysed by ribose 5-phosphate isomerase A: V429_15015.

Methylcitrate cycle (module M00982, complete in this genome):
1) Oxaloacetate + Propanoyl-CoA <=> 2-Methylcitrate. 2-Methylcitrate + CoA <=> Propanoyl-CoA + Oxaloacetate + H2O (R00931, EC 2.3.3.5). Catalysed by 2-methylcitrate synthase: V429_11970.
2) 2-Methylcitrate => 2-Methyl-trans-aconitate. Reaction R11263. No gene is listed for this step.
3) 2-Methyl-trans-aconitate => (Z)-But-2-ene-1,2,3-tricarboxylate. Reaction R11264. No gene is listed for this step.
* Alternative to steps 2-3: 2-Methylcitrate => (Z)-But-2-ene-1,2,3-tricarboxylate. 2-Methylcitrate <=> (Z)-But-2-ene-1,2,3-tricarboxylate + H2O (R04424, EC 4.2.1.79). Catalysed by 2-methylcitrate dehydratase: prpD (V429_11965).
4) (Z)-But-2-ene-1,2,3-tricarboxylate <=> (2S,3R)-3-Hydroxybutane-1,2,3-tricarboxylate. (2S,3R)-3-Hydroxybutane-1,2,3-tricarboxylate <=> (Z)-But-2-ene-1,2,3-tricarboxylate + H2O (R04425, EC 4.2.1.99). Catalysed by aconitate hydratase 2 / 2-methylisocitrate dehydratase: V429_21335.
5) (2S,3R)-3-Hydroxybutane-1,2,3-tricarboxylate <=> Succinate. (2S,3R)-3-Hydroxybutane-1,2,3-tricarboxylate <=> Pyruvate + Succinate (R00409, EC 4.1.3.30). Catalysed by isocitrate/methylisocitrate lyase: V429_15740; methylisocitrate lyase: prpB (V429_11975).
6) Succinate <=> Fumarate. Reaction R02164 (sdhA, sdhB, V429_10695, sdhD, V429_17880, V429_17885, V429_17890, V429_17895), as in step 8 of module M00009.
7) Fumarate <=> (S)-Malate. Reaction R01082 (V429_11100, V429_18305), as in step 9 of module M00009.
8) (S)-Malate <=> Oxaloacetate. Reaction R00342 (V429_03535), as in step 10 of module M00009.

Glyoxylate cycle (module M00012, complete in this genome):
1) Acetyl-CoA + Oxaloacetate <=> Citrate. Reaction R00351 (gltA, V429_11970), as in step 1 of module M00009.
2) Citrate => cis-Aconitate. Reaction R01325 (V429_21335), as in step 2 of module M00009.
3) cis-Aconitate => Isocitrate. Reaction R01900 (V429_21335), as in step 2 of module M00009.
4) Isocitrate => Glyoxylate. Isocitrate <=> Succinate + Glyoxylate (R00479, EC 4.1.3.1). Catalysed by isocitrate/methylisocitrate lyase: V429_15740.
5) Acetyl-CoA + Glyoxylate <=> (S)-Malate. (S)-Malate + CoA <=> Acetyl-CoA + H2O + Glyoxylate (R00472, EC 2.3.3.9). Catalysed by malate synthase: V429_15735.
6) (S)-Malate <=> Oxaloacetate. Reaction R00342 (V429_03535), as in step 10 of module M00009.

Glycine cleavage system (module M00621, complete in this genome):
1) Glycine + Lipoylprotein <=> [Protein]-S8-aminomethyldihydrolipoyllysine + CO2 (R03425, EC 1.4.4.2). Catalysed by glycine cleavage system P protein (glycine dehydrogenase): V429_09790.
2) [Protein]-S8-aminomethyldihydrolipoyllysine + Tetrahydrofolate <=> Dihydrolipoylprotein + 5,10-Methylenetetrahydrofolate + Ammonia (R04125, EC 2.1.2.10). Catalysed by glycine cleavage system T protein (aminomethyltransferase): gcvT (V429_09780).
3) Dihydrolipoylprotein => Lipoylprotein. Dihydrolipoylprotein + NAD+ <=> Lipoylprotein + NADH + H+ (R03815, EC 1.8.1.4). Catalysed by dihydrolipoyl dehydrogenase: V429_21365.
4) From the substrate of step 2: Glycine + Tetrahydrofolate => Ammonia + 5,10-Methylenetetrahydrofolate. Glycine + Tetrahydrofolate + NAD+ <=> 5,10-Methylenetetrahydrofolate + Ammonia + CO2 + NADH + H+ (R01221, EC 1.4.1.27). Catalysed by glycine cleavage system P protein (glycine dehydrogenase): V429_09790; dihydrolipoyl dehydrogenase: V429_21365; glycine cleavage system T protein (aminomethyltransferase): gcvT; glycine cleavage system H protein: V429_09785.

Serine biosynthesis, glycerate-3P => serine (module M00020, complete in this genome):
1) 3-Phospho-D-glycerate => 3-Phosphonooxypyruvate. 3-Phospho-D-glycerate + NAD+ <=> 3-Phosphonooxypyruvate + NADH + H+ (R01513, EC 1.1.1.95). Catalysed by D-3-phosphoglycerate dehydrogenase / 2-oxoglutarate reductase: V429_15025, V429_18620.
2) 3-Phosphonooxypyruvate => O-Phospho-L-serine. O-Phospho-L-serine + 2-Oxoglutarate <=> 3-Phosphonooxypyruvate + L-Glutamate (R04173, EC 2.6.1.52). Catalysed by phosphoserine aminotransferase: V429_13530.
3) O-Phospho-L-serine => L-Serine. O-Phospho-L-serine + H2O <=> L-Serine + Orthophosphate (R00582, EC 3.1.3.3). Catalysed by phosphoserine phosphatase: V429_20215.

Pyruvate oxidation, pyruvate => acetyl-CoA (module M00307, complete in this genome):
1) Pyruvate + Thiamin diphosphate => 2-(alpha-Hydroxyethyl)thiamine diphosphate. Pyruvate + Thiamin diphosphate <=> 2-(alpha-Hydroxyethyl)thiamine diphosphate + CO2 (R00014, EC 1.2.4.1). Catalysed by pyruvate dehydrogenase E1 component: aceE (V429_21375).
2) 2-(alpha-Hydroxyethyl)thiamine diphosphate + Enzyme N6-(lipoyl)lysine <=> [Dihydrolipoyllysine-residue acetyltransferase] S-acetyldihydrolipoyllysine + Thiamin diphosphate (R03270, EC 1.2.4.1). Catalysed by pyruvate dehydrogenase E1 component: aceE.
3) [Dihydrolipoyllysine-residue acetyltransferase] S-acetyldihydrolipoyllysine => Acetyl-CoA + Enzyme N6-(dihydrolipoyl)lysine. Acetyl-CoA + Enzyme N6-(dihydrolipoyl)lysine <=> CoA + [Dihydrolipoyllysine-residue acetyltransferase] S-acetyldihydrolipoyllysine (R02569, EC 2.3.1.12). Catalysed by pyruvate dehydrogenase E2 component (dihydrolipoyllysine-residue acetyltransferase): aceF (V429_21370).
* Alternative to steps 1-3: Pyruvate => Acetyl-CoA. Pyruvate + CoA + NAD+ <=> Acetyl-CoA + CO2 + NADH + H+ (R00209, EC 1.2.1.104). Catalysed by pyruvate dehydrogenase E1 component: aceE; dihydrolipoyl dehydrogenase: V429_21365; pyruvate dehydrogenase E2 component (dihydrolipoyllysine-residue acetyltransferase): aceF. Alternatively: 2 Reduced ferredoxin + Acetyl-CoA + CO2 + 2 H+ <=> 2 Oxidized ferredoxin + Pyruvate + CoA (R01196, EC 1.2.7.1). Catalysed by pyruvate-ferredoxin/flavodoxin oxidoreductase: V429_08550, V429_17710. Alternatively: Pyruvate + CoA + Oxidized flavodoxin <=> Acetyl-CoA + CO2 + Reduced flavodoxin (R10866, EC 1.2.8.1). Catalysed by pyruvate-ferredoxin/flavodoxin oxidoreductase: V429_08550, V429_17710.
4) Enzyme N6-(dihydrolipoyl)lysine => Enzyme N6-(lipoyl)lysine. Reaction R07618 (V429_21365), as in step 6 of module M00009.

Cysteine biosynthesis, serine => cysteine (module M00021, complete in this genome):
1) L-Serine => O-Acetyl-L-serine. L-Serine + Acetyl-CoA <=> O-Acetyl-L-serine + CoA (R00586, EC 2.3.1.30). Catalysed by serine O-acetyltransferase: cysE (V429_01055).
2) O-Acetyl-L-serine + Hydrogen sulfide => L-Cysteine. O-Acetyl-L-serine + Hydrogen sulfide <=> L-Cysteine + Acetate (R00897, EC 2.5.1.47). Catalysed by cysteine synthase: V429_16975.

Phosphate acetyltransferase-acetate kinase pathway, acetyl-CoA => acetate (module M00579, complete in this genome):
1) Acetyl-CoA <=> Acetyl phosphate. Acetyl-CoA + Orthophosphate <=> CoA + Acetyl phosphate (R00230, EC 2.3.1.8). Catalysed by phosphate acetyltransferase: V429_04725; putative phosphotransacetylase: V429_07440.
2) Acetyl phosphate <=> Acetate. ATP + Acetate <=> ADP + Acetyl phosphate (R00315, EC 2.7.2.1). Catalysed by acetate kinase: V429_04730, V429_19750.

Reductive pentose phosphate cycle (Calvin cycle) (module M00165, partly present):
1) CO2 + D-Ribulose 1,5-bisphosphate => 3-Phospho-D-glycerate. Reaction R00024. No gene is listed for this step.
2) 3-Phospho-D-glycerate <=> 3-Phospho-D-glyceroyl phosphate. Reaction R01512 (V429_04170), as in step 7 of module M00001.
3) 3-Phospho-D-glyceroyl phosphate <=> D-Glyceraldehyde 3-phosphate. Reaction R01061 (V429_18655, V429_19910), as in step 6 of module M00001.
4) D-Glyceraldehyde 3-phosphate <=> Glycerone phosphate. Reaction R01015 (V429_11385, V429_18380), as in step 5 of module M00001.
5) D-Glyceraldehyde 3-phosphate + Glycerone phosphate <=> D-Fructose 1,6-bisphosphate. Reaction R01068 (V429_04175), as in step 4 of module M00001.
6) D-Fructose 1,6-bisphosphate => D-Fructose 6-phosphate. D-Fructose 1,6-bisphosphate + H2O <=> D-Fructose 6-phosphate + Orthophosphate (R00762, EC 3.1.3.11). Catalysed by fructose-1,6-bisphosphatase II: V429_02535; fructose-1,6-bisphosphatase I: V429_13345.
7) D-Fructose 6-phosphate + D-Glyceraldehyde 3-phosphate <=> D-Erythrose 4-phosphate + D-Xylulose 5-phosphate. Reaction R01067 (V429_17460), as in step 1 of module M00007.
8) D-Erythrose 4-phosphate + Glycerone phosphate => Sedoheptulose 1,7-bisphosphate. Sedoheptulose 1,7-bisphosphate <=> Glycerone phosphate + D-Erythrose 4-phosphate (R01829, EC 4.1.2.13). Catalysed by fructose-bisphosphate aldolase, class II: V429_04175.
9) From the product of step 7: D-Erythrose 4-phosphate + D-Fructose 6-phosphate <=> Sedoheptulose 7-phosphate + D-Glyceraldehyde 3-phosphate. Reaction R08575 (V429_17535), as in step 2 of module M00007.
10) From the product of step 8: Sedoheptulose 1,7-bisphosphate => Sedoheptulose 7-phosphate. Reaction R01845. No gene is listed for this step.
11) Sedoheptulose 7-phosphate + D-Glyceraldehyde 3-phosphate <=> D-Ribose 5-phosphate + D-Xylulose 5-phosphate. Reaction R01641 (V429_17460), as in step 3 of module M00007.
12) D-Ribose 5-phosphate <=> D-Ribulose 5-phosphate. Reaction R01056 (V429_15015), as in step 5 of module M00007.
13) From the product of step 11: D-Xylulose 5-phosphate <=> D-Ribulose 5-phosphate. Reaction R01529 (V429_17765), as in step 4 of module M00007.
14) D-Ribulose 5-phosphate => D-Ribulose 1,5-bisphosphate. ATP + D-Ribulose 5-phosphate <=> ADP + D-Ribulose 1,5-bisphosphate (R01523, EC 2.7.1.19). Catalysed by phosphoribulokinase: V429_05490.

Reductive citrate cycle (Arnon-Buchanan cycle) (module M00173, partly present):
1) Acetyl-CoA <=> Pyruvate. Reaction R01196 (V429_08550, V429_17710), as in the alternative to steps 1-3 of module M00307. Alternatively: Reaction R10866 (V429_08550, V429_17710), as in the alternative to steps 1-3 of module M00307.
2) Pyruvate => Phosphoenolpyruvate. ATP + Pyruvate + H2O <=> AMP + Phosphoenolpyruvate + Orthophosphate (R00199, EC 2.7.9.2). Catalysed by pyruvate, water dikinase: V429_14800.
3) Phosphoenolpyruvate => Oxaloacetate. Orthophosphate + Oxaloacetate <=> H2O + Phosphoenolpyruvate + CO2 (R00345, EC 4.1.1.31). Catalysed by phosphoenolpyruvate carboxylase: V429_03180.
4) Oxaloacetate <=> (S)-Malate. Reaction R00342 (V429_03535), as in step 10 of module M00009.
5) (S)-Malate <=> Fumarate. Reaction R01082 (V429_11100, V429_18305), as in step 9 of module M00009.
6) Fumarate <=> Succinate. Reaction R02164 (sdhA, sdhB, V429_10695, sdhD, V429_17880, V429_17885, V429_17890, V429_17895), as in step 8 of module M00009.
7) Succinate <=> Succinyl-CoA. Reaction R00405 (V429_10730, sucC), as in step 7 of module M00009.
8) Succinyl-CoA <=> 2-Oxoglutarate. Reaction R01197. No gene is listed for this step.
9) 2-Oxoglutarate <=> Isocitrate. Reaction R00267 (V429_07995), as in step 3 of module M00009.
10) Isocitrate => cis-Aconitate. Reaction R01900 (V429_21335), as in step 2 of module M00009.
11) cis-Aconitate => Citrate. Reaction R01325 (V429_21335), as in step 2 of module M00009.
12) Citrate => (3S)-Citryl-CoA. Reaction R01322. No gene is listed for this step.
13) (3S)-Citryl-CoA => Oxaloacetate + Acetyl-CoA. Reaction R00354. No gene is listed for this step.

Formaldehyde assimilation, serine pathway (module M00346, partly present):
1) Glycine => L-Serine. 5,10-Methylenetetrahydrofolate + Glycine + H2O <=> Tetrahydrofolate + L-Serine (R00945, EC 2.1.2.1). Catalysed by glycine hydroxymethyltransferase: glyA (V429_18520).
2) L-Serine => Hydroxypyruvate. Reaction R00588. No gene is listed for this step.
3) Hydroxypyruvate => D-Glycerate. D-Glycerate + NAD+ <=> Hydroxypyruvate + NADH + H+ (R01388, EC 1.1.1.29). Catalysed by glycerate dehydrogenase: V429_17990.
4) D-Glycerate => 2-Phospho-D-glycerate. Reaction R08572. No gene is listed for this step.
5) 2-Phospho-D-glycerate <=> Phosphoenolpyruvate. Reaction R00658 (eno), as in step 9 of module M00001.
6) Phosphoenolpyruvate => Oxaloacetate. Reaction R00345 (V429_03180), as in step 3 of module M00173.
7) Oxaloacetate <=> (S)-Malate. Reaction R00342 (V429_03535), as in step 10 of module M00009.
8) (S)-Malate => L-Malyl-CoA. Reaction R01256. No gene is listed for this step.
9) L-Malyl-CoA <=> Glyoxylate. Reaction R00473. No gene is listed for this step.
10) Glyoxylate => Glycine. Reaction R00588. No gene is listed for this step.

Entner-Doudoroff pathway, glucose-6P => glyceraldehyde-3P + pyruvate (module M00008, partly present):
1) beta-D-Glucose 6-phosphate => D-Glucono-1,5-lactone 6-phosphate. Reaction R02736. No gene is listed for this step.
2) D-Glucono-1,5-lactone 6-phosphate => 6-Phospho-D-gluconate. D-Glucono-1,5-lactone 6-phosphate + H2O <=> 6-Phospho-D-gluconate (R02035, EC 3.1.1.31). Catalysed by 6-phosphogluconolactonase: V429_17080.
3) 6-Phospho-D-gluconate => 2-Dehydro-3-deoxy-6-phospho-D-gluconate. 6-Phospho-D-gluconate <=> 2-Dehydro-3-deoxy-6-phospho-D-gluconate + H2O (R02036, EC 4.2.1.12). Catalysed by phosphogluconate dehydratase: V429_01530.
4) 2-Dehydro-3-deoxy-6-phospho-D-gluconate <=> D-Glyceraldehyde 3-phosphate + Pyruvate (R05605, EC 4.1.2.14). Catalysed by 2-dehydro-3-deoxyphosphogluconate aldolase / (4S)-4-hydroxy-2-oxoglutarate aldolase: V429_01535.

Further reactions:
* Acetyl-CoA => Malonyl-CoA. ATP + Acetyl-CoA + HCO3- <=> ADP + Orthophosphate + Malonyl-CoA (R00742, EC 6.4.1.2). Catalysed by acetyl-CoA carboxylase, biotin carboxylase subunit: V429_18585; acetyl-CoA carboxylase carboxyl transferase subunit alpha: V429_06555; acetyl-CoA carboxylase carboxyl transferase subunit beta: V429_14715; acetyl-CoA carboxylase biotin carboxyl carrier protein: V429_18580.
* 3-Hydroxypropionyl-CoA => Propenoyl-CoA. 3-Hydroxypropionyl-CoA <=> Propenoyl-CoA + H2O (R03045, EC 4.2.1.17). Catalysed by 3-hydroxyacyl-CoA dehydrogenase / enoyl-CoA hydratase / 3-hydroxybutyryl-CoA epimerase: fadJ (V429_12670); 3-hydroxyacyl-CoA dehydrogenase / enoyl-CoA hydratase / 3-hydroxybutyryl-CoA epimerase / enoyl-CoA isomerase: fadB (V429_00795).
* Crotonoyl-CoA <=> (S)-3-Hydroxybutanoyl-CoA. (S)-3-Hydroxybutanoyl-CoA <=> Crotonoyl-CoA + H2O (R03026, EC 4.2.1.17). Catalysed by 3-hydroxyacyl-CoA dehydrogenase / enoyl-CoA hydratase / 3-hydroxybutyryl-CoA epimerase: fadJ; 3-hydroxyacyl-CoA dehydrogenase / enoyl-CoA hydratase / 3-hydroxybutyryl-CoA epimerase / enoyl-CoA isomerase: fadB.
* (S)-3-Hydroxybutanoyl-CoA <=> Acetoacetyl-CoA. (S)-3-Hydroxybutanoyl-CoA + NAD+ <=> Acetoacetyl-CoA + NADH + H+ (R01975, EC 1.1.1.35). Catalysed by 3-hydroxyacyl-CoA dehydrogenase / enoyl-CoA hydratase / 3-hydroxybutyryl-CoA epimerase: fadJ; 3-hydroxyacyl-CoA dehydrogenase / enoyl-CoA hydratase / 3-hydroxybutyryl-CoA epimerase / enoyl-CoA isomerase: fadB.
* Acetoacetyl-CoA <=> Acetyl-CoA. 2 Acetyl-CoA <=> CoA + Acetoacetyl-CoA (R00238, EC 2.3.1.9). Catalysed by acetyl-CoA C-acetyltransferase: V429_12735.
* Acetoacetyl-CoA <=> (R)-3-Hydroxybutanoyl-CoA. (R)-3-Hydroxybutanoyl-CoA + NADP+ <=> Acetoacetyl-CoA + NADPH + H+ (R01977, EC 1.1.1.36). Catalysed by acetoacetyl-CoA reductase: V429_10835.
* Hydrogen peroxide => Oxygen. 2 Hydrogen peroxide <=> Oxygen + 2 H2O (R00009, EC 1.11.1.6). Catalysed by catalase: V429_22045.
* (S)-Malate <=> Pyruvate. (S)-Malate + NAD+ <=> Pyruvate + CO2 + NADH + H+ (R00214, EC 1.1.1.38). Catalysed by malate dehydrogenase (oxaloacetate-decarboxylating): V429_06800, V429_06970, V429_17100.
* Acetate => Acetyl-CoA. ATP + Acetate + CoA <=> AMP + Diphosphate + Acetyl-CoA (R00235, EC 6.2.1.1). Catalysed by acetyl-CoA synthetase: V429_18565.
* CO2 => Formate. CO2 + Hydrogen <=> Formate (R12754, EC 1.17.98.5). Catalysed by formate dehydrogenase (hydrogenase) / hydrogen-dependent carbon dioxide reductase: V429_13715, V429_13720.
* Formate + Tetrahydrofolate => 10-Formyltetrahydrofolate. Tetrahydrofolate + Formate + ATP <=> ADP + Orthophosphate + 10-Formyltetrahydrofolate (R00943, EC 6.3.4.3). Catalysed by formate--tetrahydrofolate ligase: V429_09095.
* 10-Formyltetrahydrofolate => 5,10-Methenyltetrahydrofolate. 5,10-Methenyltetrahydrofolate + H2O <=> 10-Formyltetrahydrofolate + H+ (R01655, EC 3.5.4.9). Catalysed by methylenetetrahydrofolate dehydrogenase (NADP+) / methenyltetrahydrofolate cyclohydrolase: V429_10340.
* 5,10-Methenyltetrahydrofolate => 5,10-Methylenetetrahydrofolate. 5,10-Methylenetetrahydrofolate + NADP+ <=> 5,10-Methenyltetrahydrofolate + NADPH (R01220, EC 1.5.1.5). Catalysed by methylenetetrahydrofolate dehydrogenase (NADP+) / methenyltetrahydrofolate cyclohydrolase: V429_10340.
* 5,10-Methylenetetrahydrofolate => 5-Methyltetrahydrofolate. 5-Methyltetrahydrofolate + NAD+ <=> 5,10-Methylenetetrahydrofolate + NADH + H+ (R07168, EC 1.5.1.54). Catalysed by methylenetetrahydrofolate reductase (NADH): metF (V429_21805).
* 3-Oxopropanoate => Acetyl-CoA. 3-Oxopropanoate + CoA + NAD+ <=> Acetyl-CoA + CO2 + NADH + H+ (R00705, EC 1.2.1.18, 1.2.1.27). Catalysed by malonate-semialdehyde dehydrogenase (acetylating) / methylmalonate-semialdehyde dehydrogenase: V429_13140, V429_15315.
* 3-Oxopropanoate => Acetyl-CoA. 3-Oxopropanoate + CoA + NADP+ <=> Acetyl-CoA + CO2 + NADPH + H+ (R00706, EC 1.2.1.18). Catalysed by malonate-semialdehyde dehydrogenase (acetylating) / methylmalonate-semialdehyde dehydrogenase: V429_13140, V429_15315.
* Oxaloacetate => Phosphoenolpyruvate. ATP + Oxaloacetate <=> ADP + Phosphoenolpyruvate + CO2 (R00341, EC 4.1.1.49). Catalysed by phosphoenolpyruvate carboxykinase (ATP): V429_03040.
* (S)-Malate <=> Pyruvate + CO2. (S)-Malate + NADP+ <=> Pyruvate + CO2 + NADPH + H+ (R00216, EC 1.1.1.40). Catalysed by malate dehydrogenase (oxaloacetate-decarboxylating)(NADP+): V429_22880.
* D-Ribose 5-phosphate <=> 5-Phospho-alpha-D-ribose 1-diphosphate. ATP + D-Ribose 5-phosphate <=> AMP + 5-Phospho-alpha-D-ribose 1-diphosphate (R01049, EC 2.7.6.1). Catalysed by ribose-phosphate pyrophosphokinase: V429_17610.
* Crotonoyl-CoA => Butanoyl-CoA. Butanoyl-CoA + NAD+ <=> Crotonoyl-CoA + NADH + H+ (R01171, EC 1.3.1.44). Catalysed by enoyl-[acyl-carrier protein] reductase / trans-2-enoyl-CoA reductase (NAD+): V429_00260, V429_14465.
* 2-Oxoglutarate => Succinyl-CoA. 2-Oxoglutarate + CoA + NAD+ <=> Succinyl-CoA + CO2 + NADH + H+ (R08549, EC 1.2.1.105). Catalysed by 2-oxoglutarate dehydrogenase E1 component: V429_10715; dihydrolipoyl dehydrogenase: V429_21365; 2-oxoglutarate dehydrogenase E2 component (dihydrolipoamide succinyltransferase): V429_10720.
* alpha-D-Glucose 6-phosphate <=> beta-D-Fructose 6-phosphate (R02740, EC 5.3.1.9). Catalysed by glucose-6-phosphate isomerase: pgi; glucose-6-phosphate isomerase, archaeal: V429_11570.
* L-Serine => Ammonia + Pyruvate. L-Serine <=> Pyruvate + Ammonia (R00220, EC 4.3.1.17, 4.3.1.19). Catalysed by L-serine dehydratase: V429_12755, V429_12760; threonine dehydratase: V429_22910.
* Ammonia => Carbamoyl phosphate. ATP + Ammonia + HCO3- <=> ADP + Carbamoyl phosphate + H2O (R00150, EC 2.7.2.2). Catalysed by carbamate kinase: V429_12600, V429_16320, V429_22550.
* Formate => CO2. Formate + NAD+ <=> H+ + CO2 + NADH (R00519, EC 1.17.1.9). Catalysed by formate dehydrogenase major subunit: V429_17120; formate dehydrogenase iron-sulfur subunit: V429_17115; formate dehydrogenase subunit gamma: V429_17110.
* D-Gluconic acid => 6-Phospho-D-gluconate. ATP + D-Gluconic acid <=> ADP + 6-Phospho-D-gluconate (R01737, EC 2.7.1.12). Catalysed by gluconokinase: idnK (V429_01525).
* Formaldehyde => Formate. S-Formylglutathione + H2O <=> Formate + Glutathione (R00527, EC 3.1.2.12). Catalysed by S-formylglutathione hydrolase: V429_01165.
* Formaldehyde => Formate. S-(Hydroxymethyl)glutathione + NAD+ <=> S-Formylglutathione + NADH + H+ (R06983, EC 1.1.1.284). Catalysed by S-(hydroxymethyl)glutathione dehydrogenase / alcohol dehydrogenase: V429_01170.

Modules complete in this genome:
* Serine biosynthesis, glycerate-3P => serine (M00020)
* Cysteine biosynthesis, serine => cysteine (M00021)
* Citrate cycle, first carbon oxidation, oxaloacetate => 2-oxoglutarate (M00010)
* Citrate cycle, second carbon oxidation, 2-oxoglutarate => oxaloacetate (M00011)
* Glyoxylate cycle (M00012)
* Glycolysis, core module involving three-carbon compounds (M00002)
* PRPP biosynthesis, ribose-5P => PRPP (M00005)
* Glycolysis (Embden-Meyerhof pathway), glucose => pyruvate (M00001)
* Pentose phosphate pathway, non-oxidative phase, fructose-6P => ribose-5P (M00007)
* Citrate cycle (TCA cycle, Krebs cycle) (M00009)
* Glycine cleavage system (M00621)
* Phosphate acetyltransferase-acetate kinase pathway, acetyl-CoA => acetate (M00579)
* CAM (Crassulacean acid metabolism), dark (M00168)
* Pyruvate oxidation, pyruvate => acetyl-CoA (M00307)
* Methylcitrate cycle (M00982)
